KBase model GCF_000008165.1: D-Glutamine and D-glutamate metabolism
Organism: Bacillus anthracis str. Sterne
3 reactions and 4 genes.
The model file names no subsystems; reactions are grouped by the subsystem or pathway that their identifiers have in BiGG, VMH, KEGG or MetaCyc, so a group may be only a fragment of its pathway.

1. UDP-N-acetylmuramate:L-alanine ligase (ADP-forming) (rxn02286_c0), EC 6.3.2.8
   ATP + L-Alanine + UDP-MurNAc → ADP + Phosphate + H+ + UDP-N-acetylmuramoyl-L-alanine  (cytosol)
   Genes: BAS4583

2. UDP-N-acetylmuramoyl-L-alanine:D-glutamate ligase(ADP-forming) (rxn02008_c0), EC 6.3.2.9
   ATP + D-Glutamate + UDP-N-acetylmuramoyl-L-alanine → ADP + Phosphate + H+ + UDP-N-acetylmuramoyl-L-alanyl-D-glutamate  (cytosol)
   Genes: BAS3763

3. glutamate racemase (rxn00193_c0), EC 5.1.1.3
   L-Glutamate ⇌ D-Glutamate  (cytosol)
   Genes: BAS0806 and BAS4379